One subsystem of SRR22360815_bin.18 (ParkinsonLab/Chicken_microbiome), a genome-scale metabolic model of an organism or community that the file does not name: 5 reactions and 1 gene.
The model file names no subsystems; reactions are grouped by the subsystem or pathway that their identifiers have in BiGG, VMH, KEGG or MetaCyc, so a group may be only a fragment of its pathway.

1. alpha-D-Glucose 1-phosphate 1,6-phosphomutase, EC 5.4.2.2, 2.7.5.1
   Glucose-1-phosphate <=> D-glucose-6-phosphate  (cytosol)
   Genes: k141_113151_338_1705

2. D-Ribose 1,5-phosphomutase, EC 5.4.2.2, 2.7.5.1
   Ribose 1-phosphate <=> ribose-5-phosphate  (cytosol)
   Genes: k141_113151_338_1705

3. alpha-D-Hexose 1-phosphate 1,6-phosphomutase, EC 5.4.2.2, 2.7.5.1
   alpha-D-Hexose 1-phosphate <=> alpha-D-Hexose 6-phosphate  (cytosol)
   Genes: k141_113151_338_1705

4. alpha-D-glucose 1,6-phosphomutase, EC 5.4.2.2, 2.7.5.1
   Glucose-1-phosphate <=> beta-D-Glucose 6-phosphate  (cytosol)
   Genes: k141_113151_338_1705

5. D-Ribose 1,5-phosphomutase, EC 5.4.2.2, 2.7.5.1
   Ribose 1-phosphate <=> alpha-D-Ribose 5-phosphate  (cytosol)
   Genes: k141_113151_338_1705

Subsystem: glucosylglycerol biosynthesis